Pathway: Pyruvate metabolism - Mycoplasma capricolum subsp. capricolum ATCC 27343
KEGG pathway mcp00620
Organism: Mycoplasma capricolum subsp. capricolum ATCC 27343 (Prokaryotes > Bacteria > Mycoplasmatota > Mycoplasma)
Genes are placed on KEGG's reference pathway by orthology. The organism may not use every step.
Class: Metabolism > Carbohydrate metabolism

[Pyruvate oxidation, pyruvate => acetyl-CoA (module M00307, complete in this genome)]
(1) Pyruvate + Thiamin diphosphate => 2-(alpha-Hydroxyethyl)thiamine diphosphate. Pyruvate + Thiamin diphosphate <=> 2-(alpha-Hydroxyethyl)thiamine diphosphate + CO2 (R00014, EC 1.2.4.1). Catalysed by pyruvate dehydrogenase E1 component subunit alpha: pdhA (MCAP_0225); pyruvate dehydrogenase E1 component subunit beta: pdhB (MCAP_0226).
(2) 2-(alpha-Hydroxyethyl)thiamine diphosphate + Enzyme N6-(lipoyl)lysine <=> [Dihydrolipoyllysine-residue acetyltransferase] S-acetyldihydrolipoyllysine + Thiamin diphosphate (R03270, EC 1.2.4.1). Catalysed by pyruvate dehydrogenase E1 component subunit alpha: pdhA; pyruvate dehydrogenase E1 component subunit beta: pdhB.
(3) [Dihydrolipoyllysine-residue acetyltransferase] S-acetyldihydrolipoyllysine <=> Acetyl-CoA + Enzyme N6-(dihydrolipoyl)lysine. Acetyl-CoA + Enzyme N6-(dihydrolipoyl)lysine <=> CoA + [Dihydrolipoyllysine-residue acetyltransferase] S-acetyldihydrolipoyllysine (R02569, EC 2.3.1.12). Catalysed by pyruvate dehydrogenase E2 component (dihydrolipoyllysine-residue acetyltransferase): pdhC (MCAP_0227).
* Alternative to steps 1-3: Pyruvate => Acetyl-CoA. Pyruvate + CoA + NAD+ <=> Acetyl-CoA + CO2 + NADH + H+ (R00209, EC 1.2.1.104). Catalysed by pyruvate dehydrogenase E1 component subunit alpha: pdhA; pyruvate dehydrogenase E1 component subunit beta: pdhB; dihydrolipoyl dehydrogenase: MCAP_0427, pdhD (MCAP_0228); pyruvate dehydrogenase E2 component (dihydrolipoyllysine-residue acetyltransferase): pdhC.
(4) Enzyme N6-(dihydrolipoyl)lysine <=> Enzyme N6-(lipoyl)lysine. Enzyme N6-(dihydrolipoyl)lysine + NAD+ <=> Enzyme N6-(lipoyl)lysine + NADH + H+ (R07618, EC 1.8.1.4). Catalysed by dihydrolipoyl dehydrogenase: MCAP_0427, pdhD.

[Phosphate acetyltransferase-acetate kinase pathway, acetyl-CoA => acetate (module M00579, complete in this genome)]
(1) Acetyl-CoA <=> Acetyl phosphate. Acetyl-CoA + Orthophosphate <=> CoA + Acetyl phosphate (R00230, EC 2.3.1.8). Catalysed by phosphate acetyltransferase: pta (MCAP_0229).
(2) Acetyl phosphate <=> Acetate. ATP + Acetate <=> ADP + Acetyl phosphate (R00315, EC 2.7.2.1). Catalysed by acetate kinase: ackA (MCAP_0230).

[Further reactions]
* Phosphoenolpyruvate => Pyruvate. ATP + Pyruvate <=> ADP + Phosphoenolpyruvate (R00200, EC 2.7.1.40). Catalysed by pyruvate kinase: pyk (MCAP_0221).
* Phosphoenolpyruvate => Pyruvate. Nucleoside triphosphate + Pyruvate <=> NDP + Phosphoenolpyruvate (R02320, EC 2.7.1.40). Catalysed by pyruvate kinase: pyk.
* (S)-Lactate <=> Pyruvate. (S)-Lactate + NAD+ <=> Pyruvate + NADH + H+ (R00703, EC 1.1.1.27). Catalysed by L-lactate dehydrogenase: ldh (MCAP_0439).

[Modules complete in this genome]
* Phosphate acetyltransferase-acetate kinase pathway, acetyl-CoA => acetate (M00579)
* Pyruvate oxidation, pyruvate => acetyl-CoA (M00307)
